One subsystem of HBEC_with_HMPV_VBOF (MSBIDynamics/HMPV-Host-VBOF), a genome-scale metabolic model of Homo sapiens: 11 reactions and 10 genes.
The model file names no subsystems; reactions are grouped by the subsystem or pathway that their identifiers have in BiGG, VMH, KEGG or MetaCyc, so a group may be only a fragment of its pathway.

reaction | equation | compartment | EC | gene rule | PMID
Alpha-fucosidase, extracellular | H2O + PA6 → L-Fucose + De-Fuc form of PA6 | extracellular space | - | FUCA2 | -
Glycosylasparaginase, lysosomal | H2O + N-Acetyl-beta-D-glucosaminyl-1,2-alpha-D-mannosyl-1,3-(N-acetyl-beta-D-glucosaminyl-1,2-alpha-D-mannosyl-1,6)-(N-acetyl-beta-D-glucosaminyl-1,4)-beta-D-mannosyl-1,4-N-acetyl-beta-D-glucosaminyl-R → Asn X Ser FSLASH Thr l + N2m2nmasn (w/o peptide linkage) | lysosome | - | AGA | -
Endo-beta-N-acetylglucosaminidase, lysosomal | H2O + N2m2nmasn (w/o peptide linkage) → N-Acetyl-D-glucosamine + Reducing GlcNAc removed form of n2m2nmasn (w/o peptide) | lysosome | - | - | -
Beta-N-acetylhexosaminidase, lysosomal | 3 H2O + Reducing GlcNAc removed form of n2m2nmasn (w/o peptide) → 3 N-Acetyl-D-glucosamine + (alpha-D-mannosyl)2-beta-D-mannosyl-N-acetylglucosamine | lysosome | - | (HEXB and HEXA) or HEXB or HEXA | -
Alpha-mannosidase, lysosomal | 2 H2O + (alpha-D-mannosyl)2-beta-D-mannosyl-N-acetylglucosamine → 2 D-Mannose + Beta-1,4-mannose-N-acetylglucosamine | lysosome | - | MAN2B1 | -
Beta-mannosidase, lysosomal | H2O + Beta-1,4-mannose-N-acetylglucosamine → N-Acetyl-D-glucosamine + D-Mannose | lysosome | - | MANBA | -
Glycosylasparaginase, lysosomal | H2O + De-Fuc form of PA6 → Asn X Ser FSLASH Thr l + De-Fuc form of PA6 (w/o peptide linkage) | lysosome | - | AGA | -
Endo-beta-N-acetylglucosaminidase, lysosomal | H2O + De-Fuc form of PA6 (w/o peptide linkage) → N-Acetyl-D-glucosamine + De-Fuc, reducing GlcNAc removed form of PA6 (w/o peptide linkage) | lysosome | - | - | -
Sialidase, lysosomal | 2 H2O + De-Fuc, reducing GlcNAc removed form of PA6 (w/o peptide linkage) → 2 N-Acetylneuraminate + De-Fuc, reducing GlcNAc removed, de-Sia form of PA6 (w/o peptide linkage) | lysosome | - | GALNS and NEU1 and GLB1 and CTSA | -
Beta-galactosidase, lysosomal | 2 H2O + De-Fuc, reducing GlcNAc removed, de-Sia form of PA6 (w/o peptide linkage) → 2 D-Galactose + De-Fuc, reducing GlcNAc removed, de-Sia, de-Gal form of PA6 (w/o peptide linkage) | lysosome | - | (GLB1 and CTSA and NEU1 and GALNS) or (CTSA and GLB1) | -
Beta-N-acetylhexosaminidase, lysosomal | 2 H2O + De-Fuc, reducing GlcNAc removed, de-Sia, de-Gal form of PA6 (w/o peptide linkage) → 2 N-Acetyl-D-glucosamine + (alpha-D-mannosyl)2-beta-D-mannosyl-N-acetylglucosamine | lysosome | - | (HEXB and HEXA) or HEXA or HEXB | -

Subsystem: N-Glycan Degradation